sucrose biosynthesis I (from photosynthesis) in an organism that the file does not name
Subsystem of halo_metacycmodel_60 (Halo-GEM), a genome-scale metabolic model of an organism that the file does not name. It holds 3 reactions and 5 genes.

1. glyceraldehyde-3-phosphate dehydrogenase;NAD-dependent glyceraldehyde-3-phosphate dehydrogenase;NAD+-dependent glyceraldehyde-3-phosphate dehydrogenase;glyceraldehyde 3-phosphate dehydrogenase, EC 1.2.1.12
   D-glyceraldehyde 3-phosphate + NAD+ + phosphate ⇌ 3-phospho-D-glyceroyl-phosphate + NADH + H+  (system)
   Genes: g3270 or g3579

2. phosphoglycerate kinase;3-phosphoglycerate kinase, EC 2.7.2.3
   ATP + 3-phospho-D-glycerate ⇌ ADP + 3-phospho-D-glyceroyl-phosphate  (system)
   Genes: g1978

3. phosphohexose isomerase;phosphoglucose isomerase;glucose-6-phosphate isomerase;Glucose-6-phosphate isomerase;glucose 6-phosphate isomerase, EC 5.3.1.9
   D-glucose-6-phosphate ⇌ beta-D-fructofuranose 6-phosphate  (system)
   Genes: g0457 or g3393